One subsystem of Gut microbiome atlas model msp_0584, a genome-scale metabolic model of Eggerthella sp. CAG:298 (metagenomic species pangenome msp_0584): 4 reactions.
The model file names no subsystems; reactions are grouped by the subsystem or pathway that their identifiers have in BiGG, VMH, KEGG or MetaCyc, so a group may be only a fragment of its pathway.

1. D-Fructose-1,6-bisphosphate 1-phosphohydrolase, EC 3.1.3.11
   H2O + D-fructose-1,6-bisphosphate → Phosphate + H+ + D-fructose-6-phosphate  (cytosol)

2. D-Fructose-1,6-bisphosphate D-glyceraldehyde-3-phosphate-lyase, EC 4.1.2.13
   D-fructose-1,6-bisphosphate ⇌ Glycerone-phosphate + Glyceraldehyde3-phosphate  (cytosol)

3. rxn07849, EC 1.2.99.5
   H2O + Formylmethanofuran ⇌ Formate + Methanofuran  (cytosol)

4. Formate:NADP+ oxidoreductase, EC 1.2.1.43
   NADP + Formate → NADPH + CO2  (cytosol)

Subsystem: Methane metabolism